Pyrimidine catabolism in Aliivibrio salmonicida
Subsystem of Aliivibrio_salmonicida_A_A32_bc76_testmultiplegenomes (TheMEMOLab/SalmonMicrobialGenomeAtlas_SMGA), a genome-scale metabolic model of Aliivibrio salmonicida. It holds 13 reactions and 12 genes.

1. ATP:2-deoxy-5-hydroxymethylcytidine-5-diphosphate phosphotransferase (2DOHMC5DPT)
   2-Deoxy-5-hydroxymethylcytidine-5-diphosphate + ATP ⇌ 2-Deoxy-5-hydroxymethylcytidine-5-triphosphate + ADP  (cytosol)
   Genes: Aliivibrio_salmonicida_A_A32_bc76__testmultiplegenomes.RAST.CDS.615

2. Cytosine Deaminase (CSND), EC 3.5.4.1
   cytosine + H2O + H+ → Ammonium + uracil  (cytosol)
   Genes: Aliivibrio_salmonicida_A_A32_bc76__testmultiplegenomes.RAST.CDS.514

3. Pyrimidine-Nucleoside Phosphorylase (Uracil) (PYNP2r), EC 2.4.2.2, 2.4.2.3
   phosphate + Uridine ⇌ alpha-D-Ribose 1-phosphate + uracil  (cytosol)
   Genes: Aliivibrio_salmonicida_A_A32_bc76__testmultiplegenomes.RAST.CDS.1083

4. dCMP deaminase irreversible (DCMPDAi)
   dCMP + H2O + H+ → dUMP + Ammonium  (cytosol)
   Genes: Aliivibrio_salmonicida_A_A32_bc76__testmultiplegenomes.RAST.CDS.4190

5. 5-Nucleotidase (dUMP) (NTD1), EC 3.1.3.5, 3.1.3.89
   dUMP + H2O → Deoxyuridine + phosphate  (cytosol)
   Genes: Aliivibrio_salmonicida_A_A32_bc76__testmultiplegenomes.RAST.CDS.2343 or Aliivibrio_salmonicida_A_A32_bc76__testmultiplegenomes.RAST.CDS.2343 or (Aliivibrio_salmonicida_A_A32_bc76__testmultiplegenomes.RAST.CDS.1097 or Aliivibrio_salmonicida_A_A32_bc76__testmultiplegenomes.RAST.CDS.1096 or Aliivibrio_salmonicida_A_A32_bc76__testmultiplegenomes.RAST.CDS.3546 or Aliivibrio_salmonicida_A_A32_bc76__testmultiplegenomes.RAST.CDS.787) or (Aliivibrio_salmonicida_A_A32_bc76__testmultiplegenomes.RAST.CDS.2343 or Aliivibrio_salmonicida_A_A32_bc76__testmultiplegenomes.RAST.CDS.45)

6. 5-Methylcytosine aminohydrolase (MCSNAH1r)
   5-Methylcytosine + H2O + H+ → Ammonium + Thymine  (cytosol)
   Genes: Aliivibrio_salmonicida_A_A32_bc76__testmultiplegenomes.RAST.CDS.514

7. Thymidine Phosphorylase (TMDPP), EC 2.4.2.2, 2.4.2.4
   phosphate + Thymidine ⇌ 2-Deoxy-D-ribose 1-phosphate + Thymine  (cytosol)
   Genes: Aliivibrio_salmonicida_A_A32_bc76__testmultiplegenomes.RAST.CDS.504

8. 5-Nucleotidase (UMP) (NTD2), EC 3.1.3.5
   H2O + UMP → phosphate + Uridine  (cytosol)
   Genes: (Aliivibrio_salmonicida_A_A32_bc76__testmultiplegenomes.RAST.CDS.2343 or Aliivibrio_salmonicida_A_A32_bc76__testmultiplegenomes.RAST.CDS.45) or (Aliivibrio_salmonicida_A_A32_bc76__testmultiplegenomes.RAST.CDS.1096 or Aliivibrio_salmonicida_A_A32_bc76__testmultiplegenomes.RAST.CDS.1097 or Aliivibrio_salmonicida_A_A32_bc76__testmultiplegenomes.RAST.CDS.3546 or Aliivibrio_salmonicida_A_A32_bc76__testmultiplegenomes.RAST.CDS.787) or Aliivibrio_salmonicida_A_A32_bc76__testmultiplegenomes.RAST.CDS.2343

9. 5-Nucleotidase (dCMP) (NTD3), EC 3.1.3.5, 3.1.3.89
   dCMP + H2O → Deoxycytidine + phosphate  (cytosol)
   Genes: Aliivibrio_salmonicida_A_A32_bc76__testmultiplegenomes.RAST.CDS.2343 or (Aliivibrio_salmonicida_A_A32_bc76__testmultiplegenomes.RAST.CDS.787 or Aliivibrio_salmonicida_A_A32_bc76__testmultiplegenomes.RAST.CDS.3546 or Aliivibrio_salmonicida_A_A32_bc76__testmultiplegenomes.RAST.CDS.1097 or Aliivibrio_salmonicida_A_A32_bc76__testmultiplegenomes.RAST.CDS.1096) or (Aliivibrio_salmonicida_A_A32_bc76__testmultiplegenomes.RAST.CDS.45 or Aliivibrio_salmonicida_A_A32_bc76__testmultiplegenomes.RAST.CDS.2343)

10. Deoxycytidine Deaminase (DCYTD), EC 3.5.4.5
   Deoxycytidine + H2O + H+ → Deoxyuridine + Ammonium  (cytosol)
   Genes: Aliivibrio_salmonicida_A_A32_bc76__testmultiplegenomes.RAST.CDS.1139

11. 5-Nucleotidase (CMP) (NTD4), EC 3.1.3.5, 3.1.3.91
   CMP + H2O → Cytidine + phosphate  (cytosol)
   Genes: (Aliivibrio_salmonicida_A_A32_bc76__testmultiplegenomes.RAST.CDS.2343 or Aliivibrio_salmonicida_A_A32_bc76__testmultiplegenomes.RAST.CDS.45) or (Aliivibrio_salmonicida_A_A32_bc76__testmultiplegenomes.RAST.CDS.3546 or Aliivibrio_salmonicida_A_A32_bc76__testmultiplegenomes.RAST.CDS.1096 or Aliivibrio_salmonicida_A_A32_bc76__testmultiplegenomes.RAST.CDS.1097 or Aliivibrio_salmonicida_A_A32_bc76__testmultiplegenomes.RAST.CDS.787) or Aliivibrio_salmonicida_A_A32_bc76__testmultiplegenomes.RAST.CDS.2343

12. Cytidine Deaminase (CYTD), EC 3.5.4.5
   Cytidine + H2O + H+ → Ammonium + Uridine  (cytosol)
   Genes: Aliivibrio_salmonicida_A_A32_bc76__testmultiplegenomes.RAST.CDS.1139

13. 5-Nucleotidase (dTMP) (NTD5), EC 3.1.3.35, 3.1.3.5, 3.1.3.89
   dTMP + H2O → phosphate + Thymidine  (cytosol)
   Genes: (Aliivibrio_salmonicida_A_A32_bc76__testmultiplegenomes.RAST.CDS.2343 or Aliivibrio_salmonicida_A_A32_bc76__testmultiplegenomes.RAST.CDS.45) or (Aliivibrio_salmonicida_A_A32_bc76__testmultiplegenomes.RAST.CDS.787 or Aliivibrio_salmonicida_A_A32_bc76__testmultiplegenomes.RAST.CDS.1096 or Aliivibrio_salmonicida_A_A32_bc76__testmultiplegenomes.RAST.CDS.1097 or Aliivibrio_salmonicida_A_A32_bc76__testmultiplegenomes.RAST.CDS.3546) or Aliivibrio_salmonicida_A_A32_bc76__testmultiplegenomes.RAST.CDS.2343

Genes: Aliivibrio_salmonicida_A_A32_bc76__testmultiplegenomes.RAST.CDS.615, Aliivibrio_salmonicida_A_A32_bc76__testmultiplegenomes.RAST.CDS.514, Aliivibrio_salmonicida_A_A32_bc76__testmultiplegenomes.RAST.CDS.1139, Aliivibrio_salmonicida_A_A32_bc76__testmultiplegenomes.RAST.CDS.4190, Aliivibrio_salmonicida_A_A32_bc76__testmultiplegenomes.RAST.CDS.2343, Aliivibrio_salmonicida_A_A32_bc76__testmultiplegenomes.RAST.CDS.1097, Aliivibrio_salmonicida_A_A32_bc76__testmultiplegenomes.RAST.CDS.1096, Aliivibrio_salmonicida_A_A32_bc76__testmultiplegenomes.RAST.CDS.3546, Aliivibrio_salmonicida_A_A32_bc76__testmultiplegenomes.RAST.CDS.787, Aliivibrio_salmonicida_A_A32_bc76__testmultiplegenomes.RAST.CDS.45, Aliivibrio_salmonicida_A_A32_bc76__testmultiplegenomes.RAST.CDS.1083, Aliivibrio_salmonicida_A_A32_bc76__testmultiplegenomes.RAST.CDS.504